Tryptophan metabolism in Anaerostipes hadrus 2 (metagenomic species pangenome msp_0554)
Subsystem of Gut microbiome atlas model msp_0554, a genome-scale metabolic model of Anaerostipes hadrus 2 (metagenomic species pangenome msp_0554). It holds 7 reactions.
The model file names no subsystems; reactions are grouped by the subsystem or pathway that their identifiers have in BiGG, VMH, KEGG or MetaCyc, so a group may be only a fragment of its pathway.

1. Tryptamine:oxygen oxidoreductase(deaminating)(flavin-containing), EC 1.4.3.4, 1.4.3.6, 1.4.3.22
   H2O + O2 + Tryptamine -> NH3 + H2O2 + Indoleacetaldehyde  (cytosol)

2. Indole-3-acetaldehyde:NAD+ oxidoreductase, EC 1.2.1.3
   H2O + NAD + Indoleacetaldehyde -> NADH + 2 H+ + Indoleacetate  (cytosol)

3. 3-Indoleacetonitrile aminohydrolase, EC 3.5.5.1
   2 H2O + 3-Indoleacetonitrile <-> NH3 + Indoleacetate  (cytosol)

4. 5-Hydroxytryptamine:oxygen, EC 1.4.3.4
   H2O + O2 + Serotonin -> NH3 + H2O2 + 5-Hydroxyindoleacetaldehyde  (cytosol)

5. 5-Hydroxyindoleacetaldehyde:NAD+ oxidoreductase, EC 1.2.1.3
   H2O + NAD + 5-Hydroxyindoleacetaldehyde -> NADH + 2 H+ + 5-Hydroxyindoleacetate  (cytosol)

6. 3-Hydroxykynurenamine:oxygen, EC 1.4.3.4
   O2 + 3-Hydroxykynurenamine -> NH3 + H2O2 + Quinoline-4,8-diol  (cytosol)

7. 5-Hydroxykynurenamine:oxygen, EC 1.4.3.4
   O2 + 5-Hydroxykynurenamine -> NH3 + H2O2 + Quinoline-4,6-diol  (cytosol)